One subsystem of AGORA2 Enterobacter nov ERR2221289, a genome-scale metabolic model of Enterobacter nov ERR2221289, version 2.01: 6 reactions and 13 genes.

1. Oxaloacetate Decarboxylase, EC 1.1.1.38, 1.1.1.40, 4.1.1.-, 4.1.1.3
   proton + Oxaloacetate → Carbon dioxide + Pyruvate  (cytosol)
   Genes: (ERR2221289.contigs.RAST.CDS.2265 or ERR2221289.contigs.RAST.CDS.3961) or (ERR2221289.contigs.RAST.CDS.3962 or ERR2221289.contigs.RAST.CDS.6011 or ERR2221289.contigs.RAST.CDS.2266) or (ERR2221289.contigs.RAST.CDS.6012 or ERR2221289.contigs.RAST.CDS.155 or ERR2221289.contigs.RAST.CDS.5684)

2. Propanoate:CoA ligase (AMP-forming) irreversible
   ATP + proton + Propionate → Propinol adenylate + Diphosphate  (cytosol)
   Genes: ERR2221289.contigs.RAST.CDS.4898

3. Propinol Adenylate:Coa Ligase (AMP-Forming) Ec:6.2.1.17 Ec:6.2.1.1
   Propinol adenylate + Coenzyme A ⇌ AMP + proton + Propanoyl-CoA  (cytosol)
   Genes: ERR2221289.contigs.RAST.CDS.4898

4. ATP:(R)-Glycerate 3-Phosphotransferase Ec:2.7.1.31
   ATP + D-glycerate → 3-Phospho-D-glycerate + ADP + proton  (cytosol)
   Genes: ERR2221289.contigs.RAST.CDS.3168 or ERR2221289.contigs.RAST.CDS.5585 or ERR2221289.contigs.RAST.CDS.3353

5. Isocitrate:NADP+ Oxidoreductase (Decarboxylating) Ec:1.1.1.42
   Isocitrate + Nicotinamide adenine dinucleotide phosphate ⇌ oxalatosuccinate(3-) + proton + Nicotinamide adenine dinucleotide phosphate - reduced  (cytosol)
   Genes: ERR2221289.contigs.RAST.CDS.3416

6. Oxalosuccinate:NADP+ Oxidoreductase (Decarboxylating) Ec:1.1.1.42
   oxalatosuccinate(3-) + proton → 2-Oxoglutarate + Carbon dioxide  (cytosol)
   Genes: ERR2221289.contigs.RAST.CDS.3416

Subsystem: Unassigned